Others in Methyloversatilis universalis FAM5
Subsystem of AGORA 1.03 Methyloversatilis universalis FAM5, a genome-scale metabolic model of Methyloversatilis universalis FAM5. It holds 3 reactions and 5 genes.

reaction | equation | compartment | EC | gene rule | PMID
Malonate decarboxylase | Malonate + H+ => acetate + CO2 | cytosol | - | g.3.peg.956 | -
NADPH protein-disulfide oxidoreductase | NADP+ + Protein dithiol <=> H+ + NADPH + Protein disulfide | cytosol | - | g.3.peg.2982 or g.3.peg.3125 | -
Peptide-methionine thioredoxin-disulfide S-oxidoreductase | H2O + Peptide-L-methionine + Oxidized thioredoxin <=> Peptide-L-methionine (R)-S-oxide + Reduced thioredoxin | cytosol | - | g.3.peg.1591 or g.3.peg.3402 | -